Valine, leucine and isoleucine biosynthesis in an organism or community that the file does not name
Subsystem of gapfilled_cpd00201_c0 (C-CoMP-STC/GEM-mit1002), a genome-scale metabolic model of an organism or community that the file does not name. It holds 15 reactions and 10 genes.
The model file names no subsystems; reactions are grouped by the subsystem or pathway that their identifiers have in BiGG, VMH, KEGG or MetaCyc, so a group may be only a fragment of its pathway.

1. (R)-2,3-Dihydroxy-3-methylpentanoate:NADP+ oxidoreductase (isomerizing) (rxn03435_c0), EC 1.1.1.86
   NADP + 2,3-Dihydroxy-3-methylvalerate <=> NADPH + H+ + (R)-3-Hydroxy-3-methyl-2-oxopentanoate  (cytosol)
   Genes: 3924

2. L-Valine:pyruvate aminotransferase (rxn00904_c0), EC 2.6.1.66
   Pyruvate + L-Valine <=> L-Alanine + 3-Methyl-2-oxobutanoate  (cytosol)
   Genes: 2260

3. acetyl-CoA:3-methyl-2-oxobutanoate C-acetyltransferase (thioester-hydrolysing, carboxymethyl-forming) (rxn00902_c0), EC 2.3.3.13, 4.1.3.12
   H2O + Acetyl-CoA + 3-Methyl-2-oxobutanoate => CoA + H+ + 2-Isopropylmalate  (cytosol)
   Genes: 925

4. 2-Isopropylmalate hydro-lyase (rxn02789_c0), EC 4.2.1.33
   2-Isopropylmalate <=> H2O + 2-Isopropylmaleate  (cytosol)
   Genes: (922 and 923) or 923 or 922

5. 3-Isopropylmalate hydro-lyase (rxn02811_c0), EC 4.2.1.33
   3-Isopropylmalate <=> H2O + 2-Isopropylmaleate  (cytosol)
   Genes: (922 and 923) or 923 or 922

6. 3-Isopropylmalate:NAD+ oxidoreductase (rxn03062_c0), EC 1.1.1.85
   NAD + 3-Isopropylmalate <=> NADH + H+ + 2-isopropyl-3-oxosuccinate  (cytosol)
   Genes: 924

7. 2-Oxo-4-methyl-3-carboxypentanoate decarboxylation (rxn01208_c0)
   H+ + 2-isopropyl-3-oxosuccinate => CO2 + 4MOP  (cytosol)

8. L-Isoleucine:NAD+ oxidoreductase(deaminating) (rxn01573_c0), EC 1.4.1.9
   H2O + NAD + L-Isoleucine <=> NADH + NH3 + H+ + 3MOP  (cytosol)
   Genes: 1120

9. (R)-2,3-Dihydroxy-3-methylpentanoate hydro-lyase (rxn03437_c0), EC 4.2.1.9
   2,3-Dihydroxy-3-methylvalerate => H2O + 3MOP  (cytosol)
   Genes: 3920

10. (2R,3S)-3-methylmalate:NAD+ oxidoreductase (rxn00735_c0), EC 1.1.1.85
   NADH + CO2 + 2-Oxobutyrate <=> NAD + D-erythro-3-Methylmalate  (cytosol)
   Genes: 924

11. (R)-2,3-Dihydroxy-3-methylbutanoate:NADP+ oxidoreductase (isomerizing) (rxn03068_c0), EC 1.1.1.86
   NADP + 2,3-Dihydroxy-isovalerate <=> NADPH + H+ + 2-Oxo-3-hydroxyisovalerate  (cytosol)
   Genes: 3924

12. pyruvate:2-oxobutanoate acetaldehydetransferase (decarboxylating) (rxn08043_c0), EC 2.2.1.6
   Pyruvate + H+ + 2-Oxobutyrate => CO2 + 2-Aceto-2-hydroxybutanoate  (cytosol)
   Genes: 487 or 488

13. pyruvate:pyruvate acetaldehydetransferase (decarboxylating) (rxn15021_c0), EC 2.2.1.6, 4.1.3.18
   2 Pyruvate + H+ => CO2 + (2S)-2-hydroxy-2-methyl-3-oxobutanoate  (cytosol)

14. rxn05109 (rxn05109_c0), EC 2.3.1.182
   H2O + Pyruvate + Acetyl-CoA => CoA + H+ + D-Citramalate  (cytosol)

15. (R)-2-Methylmalate hydro-lyase (rxn02749_c0), EC 4.2.1.35
   D-Citramalate <=> H2O + Citraconate  (cytosol)

Genes: 925, 3924, 2260, 922, 923, 924, 1120, 3920, 487, 488